Thiamine metabolism in Saccharomyces cerevisiae S288C
Subsystem of Results_151012_ethanol_0.25_iMM904_NADcorrected_1127_FTHFLm_g_m_n_c (tlawrence3/Tasmanian-Devil), a genome-scale metabolic model of Saccharomyces cerevisiae S288C. It holds 6 reactions and 1 gene.
The model file names no subsystems; reactions are grouped by the subsystem or pathway that their identifiers have in BiGG, VMH, KEGG or MetaCyc, so a group may be only a fragment of its pathway.

reaction | equation | compartment | EC | gene rule | PMID
R_AHMMPS: 4 amino 5 hydroxymethyl 2 methylpyrimidine synthetase | 5 amino 1 5 phospho D ribosyl imidazole -> 4 Amino 5 hydroxymethyl 2 methylpyrimidine + Glycolaldehyde | cytosol | - | - | -
R_THMP: Thiamin phosphatase | Thiamin_monophosphate -> Thiamin | cytosol | 3.1.3.2 | - | -
R_TMDPK: Thiamine diphosphokinase | Thiamin -> Thiamine_diphosphate | cytosol | 2.7.6.2 | THI80 [YOR143C] | -
R_TMN: Thiaminase | Thiamin -> 4 Amino 5 hydroxymethyl 2 methylpyrimidine + 4 Methyl 5 2 hydroxyethyl thiazole | cytosol | 3.5.99.2 | - | -
R_THZPSN1_SC: Thiazole phosphate synthesis  xylulose 5 phosphate   yeast specific | O Acetyl L homoserine + L_Cysteine + Glycine + D Xylulose 5 phosphate -> 4_Aminobutanoate + 4 Methyl 5 2 phosphoethyl thiazole + Acetate + CO2 + Pyruvate | cytosol | - | - | -
R_THZPSN2_SC: Thiazole phosphate synthesis  ribose 5 phosphate   yeast specifc | O Acetyl L homoserine + L_Cysteine + Glycine + alpha D Ribose 5 phosphate -> 4_Aminobutanoate + 4 Methyl 5 2 phosphoethyl thiazole + Acetate + CO2 + Pyruvate | cytosol | - | - | -